Reactions with no subsystem in Granulicella tundricola MP5ACTX9 (part 2 of 2)
Subsystem of KBase model GCF_000178975.2, a genome-scale metabolic model of Granulicella tundricola MP5ACTX9. It holds 205 reactions and 221 genes.

98. 8-methyl-3-hydroxy-decanoyl-ACP hydro-lyase (rxn05369_c0), EC 4.2.1.0
   8-methyl-3-hydroxy-decanoyl-ACP -> H2O + 8-methyl-trans-dec-2-enoyl-ACP  (cytosol)

99. 8-methyl-trans-dec-2-enoyl-ACP:NAD+ oxidoreductase (A-specific) (rxn05435_c0), EC 1.3.1.0
   NADH + H+ + 8-methyl-trans-dec-2-enoyl-ACP -> NAD + 8-methyl-decanoyl-ACP  (cytosol)
   Genes: ACIX9_RS03460 and ACIX9_RS06480

100. 8-methyl-decanoyl-ACP:malonyl-[acyl-carrier-protein] C-acyltransferase (decarboxylating) (rxn05371_c0), EC 2.3.1.0
   Malonyl-acyl-carrierprotein- + 8-methyl-decanoyl-ACP -> CO2 + ACP + 10-methyl-3-oxo-dodecanoyl-ACP  (cytosol)
   Genes: ACIX9_RS13840 and ACIX9_RS17645 and ACIX9_RS18090 and ACIX9_RS03525 and ACIX9_RS08910

101. 10-methyl-3-oxo-dodecanoyl-ACP:NADP+ oxidoreductase (rxn05372_c0), EC 1.1.1.0
   NADPH + H+ + 10-methyl-3-oxo-dodecanoyl-ACP <-> NADP + 10-methyl-3-hydroxy-dodecanoyl-ACP  (cytosol)
   Genes: ACIX9_RS11060 and ACIX9_RS18150 and ACIX9_RS07255 and ACIX9_RS14225 and ACIX9_RS02165 and ACIX9_RS05340 and ACIX9_RS00945 and ACIX9_RS03380 and ACIX9_RS15700 and ACIX9_RS12100 and ACIX9_RS06540 and ACIX9_RS00575 and ACIX9_RS10320 and ACIX9_RS18145 and ACIX9_RS00685 and ACIX9_RS05900 and ACIX9_RS00675 and ACIX9_RS05575 and ACIX9_RS06810 and ACIX9_RS04825

102. 10-methyl-3-hydroxy-dodecanoyl-ACP hydro-lyase (rxn05373_c0), EC 4.2.1.0
   10-methyl-3-hydroxy-dodecanoyl-ACP -> H2O + 10-methyl-trans-dodec-2-enoyl-ACP  (cytosol)

103. 10-methyl-trans-dodec-2-enoyl-ACP:NAD+ oxidoreductase (A-specific) (rxn05436_c0), EC 1.3.1.0
   NADH + H+ + 10-methyl-trans-dodec-2-enoyl-ACP -> NAD + 10-methyl-dodecanoyl-ACP  (cytosol)
   Genes: ACIX9_RS03460 and ACIX9_RS06480

104. 10-methyl-dodecanoyl-ACP:malonyl-[acyl-carrier-protein] C-acyltransferase (decarboxylating) (rxn05375_c0), EC 2.3.1.0
   Malonyl-acyl-carrierprotein- + 10-methyl-dodecanoyl-ACP -> CO2 + ACP + 12-methyl-3-oxo-tetra-decanoyl-ACP  (cytosol)
   Genes: ACIX9_RS13840 and ACIX9_RS17645 and ACIX9_RS18090 and ACIX9_RS03525 and ACIX9_RS08910

105. 12-methyl-3-oxo-tetra-decanoyl-ACP:NADP+ oxidoreductase (rxn05376_c0), EC 1.1.1.0
   NADPH + H+ + 12-methyl-3-oxo-tetra-decanoyl-ACP <-> NADP + 12-methyl-3-hydroxy-tetra-decanoyl-ACP  (cytosol)
   Genes: ACIX9_RS11060 and ACIX9_RS18150 and ACIX9_RS07255 and ACIX9_RS14225 and ACIX9_RS02165 and ACIX9_RS05340 and ACIX9_RS00945 and ACIX9_RS15700 and ACIX9_RS06540 and ACIX9_RS12100 and ACIX9_RS00575 and ACIX9_RS00675 and ACIX9_RS05900 and ACIX9_RS00685 and ACIX9_RS18145 and ACIX9_RS03380 and ACIX9_RS05575 and ACIX9_RS06810 and ACIX9_RS10320 and ACIX9_RS04825

106. 12-methyl-3-hydroxy-tetra-decanoyl-ACP hydro-lyase (rxn05377_c0), EC 4.2.1.0
   12-methyl-3-hydroxy-tetra-decanoyl-ACP -> H2O + 12-methyl-trans-tetra-dec-2-enoyl-ACP  (cytosol)

107. 12-methyl-trans-tetra-dec-2-enoyl-ACP:NAD+ oxidoreductase (A-specific) (rxn05437_c0), EC 1.3.1.0
   NADH + H+ + 12-methyl-trans-tetra-dec-2-enoyl-ACP -> NAD + 12-methyl-tetra-decanoyl-ACP  (cytosol)
   Genes: ACIX9_RS03460 and ACIX9_RS06480

108. 12-methyl-tetra-decanoyl-ACP:malonyl-[acyl-carrier-protein] C-acyltransferase (decarboxylating) (rxn05379_c0), EC 2.3.1.0
   Malonyl-acyl-carrierprotein- + 12-methyl-tetra-decanoyl-ACP -> CO2 + ACP + 14-methyl-3-oxo-hexa-decanoyl-ACP  (cytosol)
   Genes: ACIX9_RS13840 and ACIX9_RS17645 and ACIX9_RS18090 and ACIX9_RS03525 and ACIX9_RS08910

109. 14-methyl-3-oxo-hexa-decanoyl-ACP:NADP+ oxidoreductase (rxn05380_c0), EC 1.1.1.0
   NADPH + H+ + 14-methyl-3-oxo-hexa-decanoyl-ACP <-> NADP + 14-methyl-3-hydroxy-hexa-decanoyl-ACP  (cytosol)
   Genes: ACIX9_RS11060 and ACIX9_RS18150 and ACIX9_RS07255 and ACIX9_RS14225 and ACIX9_RS02165 and ACIX9_RS05340 and ACIX9_RS03380 and ACIX9_RS15700 and ACIX9_RS12100 and ACIX9_RS06540 and ACIX9_RS00575 and ACIX9_RS10320 and ACIX9_RS18145 and ACIX9_RS00685 and ACIX9_RS00675 and ACIX9_RS00945 and ACIX9_RS05575 and ACIX9_RS06810 and ACIX9_RS05900 and ACIX9_RS04825

110. 14-methyl-3-hydroxy-hexa-decanoyl-ACP hydro-lyase (rxn05381_c0), EC 4.2.1.0
   14-methyl-3-hydroxy-hexa-decanoyl-ACP -> H2O + 14-methyl-trans-hexa-dec-2-enoyl-ACP  (cytosol)

111. 14-methyl-trans-hexa-dec-2-enoyl-ACP:NAD+ oxidoreductase (A-specific) (rxn05438_c0), EC 1.3.1.0
   NADH + H+ + 14-methyl-trans-hexa-dec-2-enoyl-ACP -> NAD + 14-methyl-hexa-decanoyl-ACP  (cytosol)
   Genes: ACIX9_RS03460 and ACIX9_RS06480

112. citrate hydroxymutase (rxn00973_c0), EC 4.2.1.3
   Citrate <-> Isocitrate  (cytosol)
   Genes: ACIX9_RS17250

113. DNA replication (rxn13783_c0)
   -> DNA replication  (cytosol)
   Genes: ACIX9_RS16975 and ACIX9_RS07435 and ACIX9_RS17945 and ACIX9_RS02050 and ACIX9_RS13515 and ACIX9_RS13365 and ACIX9_RS02775 and ACIX9_RS12085 and ACIX9_RS13255 and ACIX9_RS10985 and ACIX9_RS13820 and ACIX9_RS17315 and ACIX9_RS00015 and ACIX9_RS12960 and ACIX9_RS18210 and ACIX9_RS15845 and ACIX9_RS09630 and ACIX9_RS02795 and ACIX9_RS22055 and ACIX9_RS01455 and ACIX9_RS00005

114. rxn12008 (rxn12008_c0), EC 2.5.1.-
   Isopentenyldiphosphate + all-trans-Heptaprenyl diphosphate -> PPi + H+ + Farnesylfarnesylgeraniol  (cytosol)
   Genes: ACIX9_RS13020

115. aminopeptidase (rxn12637_c0), EC 3.4.13.18
   H2O + gly-asp-L <-> Glycine + L-Aspartate  (cytosol)
   Genes: ACIX9_RS14635 or ACIX9_RS08450 or (ACIX9_RS14590 and ACIX9_RS09465) or (ACIX9_RS02195 and ACIX9_RS20120 and ACIX9_RS03505) or ACIX9_RS18515 or ACIX9_RS18515

116. Gly-Phe aminopeptidase (rxn12846_c0), EC 3.4.11.2
   H2O + Gly-Phe <-> Glycine + L-Phenylalanine  (cytosol)
   Genes: ACIX9_RS14635 or ACIX9_RS08450 or (ACIX9_RS14590 and ACIX9_RS09465) or (ACIX9_RS02195 and ACIX9_RS20120 and ACIX9_RS03505) or ACIX9_RS18515 or ACIX9_RS18515

117. aminopeptidase (rxn12641_c0), EC 3.4.13.18
   H2O + L-alanylglycine <-> Glycine + L-Alanine  (cytosol)
   Genes: ACIX9_RS14635 or ACIX9_RS08450 or (ACIX9_RS14590 and ACIX9_RS09465) or (ACIX9_RS02195 and ACIX9_RS20120 and ACIX9_RS03505) or ACIX9_RS18515 or ACIX9_RS18515

118. Gly-Try aminopeptidase (rxn12847_c0), EC 3.4.11.2
   H2O + Gly-Tyr <-> Glycine + L-Tyrosine  (cytosol)
   Genes: ACIX9_RS14635 or ACIX9_RS08450 or (ACIX9_RS14590 and ACIX9_RS09465) or (ACIX9_RS02195 and ACIX9_RS20120 and ACIX9_RS03505) or ACIX9_RS18515 or ACIX9_RS18515

119. aminopeptidase (rxn12646_c0), EC 3.4.13.18
   H2O + Gly-Gln <-> Glycine + L-Glutamine  (cytosol)
   Genes: ACIX9_RS14635 or ACIX9_RS08450 or (ACIX9_RS14590 and ACIX9_RS09465) or (ACIX9_RS02195 and ACIX9_RS20120 and ACIX9_RS03505) or ACIX9_RS18515 or ACIX9_RS18515

120. Gly-Cys aminopeptidase (rxn12844_c0), EC 3.4.11.2
   H2O + Gly-Cys <-> Glycine + L-Cysteine  (cytosol)
   Genes: ACIX9_RS14635 or ACIX9_RS08450 or (ACIX9_RS14590 and ACIX9_RS09465) or (ACIX9_RS02195 and ACIX9_RS20120 and ACIX9_RS03505) or ACIX9_RS18515 or ACIX9_RS18515

121. methionyl aminopeptidase (rxn12634_c0)
   H2O + gly-glu-L <-> L-Glutamate + Glycine  (cytosol)
   Genes: ACIX9_RS14635 or ACIX9_RS08450 or (ACIX9_RS14590 and ACIX9_RS09465) or (ACIX9_RS02195 and ACIX9_RS20120 and ACIX9_RS03505) or ACIX9_RS18515 or ACIX9_RS18515

122. 10-Formyltetrahydrofolate:L-glutamate ligase (ADP-forming) (rxn01210_c0), EC 6.3.2.12, 6.3.2.17
   ATP + L-Glutamate + 10-Formyltetrahydrofolate -> ADP + Phosphate + H+ + 10-Formyl-THF-L-glutamate  (cytosol)
   Genes: ACIX9_RS24095

123. methionyl aminopeptidase (rxn12640_c0)
   H2O + ala-L-glu-L <-> L-Glutamate + L-Alanine  (cytosol)
   Genes: ACIX9_RS14635 or ACIX9_RS08450 or (ACIX9_RS14590 and ACIX9_RS09465) or (ACIX9_RS02195 and ACIX9_RS20120 and ACIX9_RS03505) or ACIX9_RS18515 or ACIX9_RS18515

124. 4-Hydroxy-L-glutamate:2-oxoglutarate aminotransferase (rxn02339_c0), EC 2.6.1.23
   2-Oxoglutarate + 4-Hydroxy-L-glutamate <-> L-Glutamate + 4-Hydroxy-2-oxoglutarate  (cytosol)
   Genes: ACIX9_RS07605 and ACIX9_RS14145 and ACIX9_RS17610

125. gamma-glutamyltranspeptidase family protein (rxn02792_c0), EC 2.3.2.2
   L-Glutamate + H+ + L-3-Cyanoalanine -> H2O + CO2 + gamma-Glutamyl-3-aminopropiononitrile  (cytosol)
   Genes: ACIX9_RS01640

126. methionyl aminopeptidase (rxn12644_c0)
   H2O + ala-L-Thr-L <-> L-Alanine + L-Threonine  (cytosol)
   Genes: ACIX9_RS14635 or ACIX9_RS08450 or (ACIX9_RS14590 and ACIX9_RS09465) or (ACIX9_RS02195 and ACIX9_RS20120 and ACIX9_RS03505) or ACIX9_RS18515 or ACIX9_RS18515

127. aminopeptidase (rxn12639_c0), EC 3.4.13.18
   H2O + Ala-Gln <-> L-Alanine + L-Glutamine  (cytosol)
   Genes: ACIX9_RS14635 or ACIX9_RS08450 or (ACIX9_RS14590 and ACIX9_RS09465) or (ACIX9_RS02195 and ACIX9_RS20120 and ACIX9_RS03505) or ACIX9_RS18515 or ACIX9_RS18515

128. aminopeptidase (rxn12633_c0), EC 3.4.13.18
   H2O + ala-L-asp-L <-> L-Alanine + L-Aspartate  (cytosol)
   Genes: ACIX9_RS14635 or ACIX9_RS08450 or (ACIX9_RS14590 and ACIX9_RS09465) or (ACIX9_RS02195 and ACIX9_RS20120 and ACIX9_RS03505) or ACIX9_RS18515 or ACIX9_RS18515

129. aminopeptidase (rxn12642_c0), EC 3.4.13.18
   H2O + Ala-His <-> L-Alanine + L-Histidine  (cytosol)
   Genes: ACIX9_RS14635 or ACIX9_RS08450 or (ACIX9_RS14590 and ACIX9_RS09465) or (ACIX9_RS02195 and ACIX9_RS20120 and ACIX9_RS03505) or ACIX9_RS18515 or ACIX9_RS18515

130. methionyl aminopeptidase (rxn12636_c0)
   H2O + H+ + met-L-ala-L <-> L-Alanine + L-Methionine  (cytosol)
   Genes: ACIX9_RS14635 or ACIX9_RS08450 or (ACIX9_RS14590 and ACIX9_RS09465) or (ACIX9_RS02195 and ACIX9_RS20120 and ACIX9_RS03505) or ACIX9_RS18515 or ACIX9_RS18515

131. aminopeptidase (rxn12635_c0), EC 3.4.13.18
   H2O + Gly-Met <-> Glycine + L-Methionine  (cytosol)
   Genes: ACIX9_RS14635 or ACIX9_RS08450 or (ACIX9_RS14590 and ACIX9_RS09465) or (ACIX9_RS02195 and ACIX9_RS20120 and ACIX9_RS03505) or ACIX9_RS18515 or ACIX9_RS18515

132. Gly-Leu aminopeptidase (rxn12845_c0), EC 3.4.11.2
   H2O + Gly-Leu <-> Glycine + L-Leucine  (cytosol)
   Genes: ACIX9_RS14635 or ACIX9_RS08450 or (ACIX9_RS14590 and ACIX9_RS09465) or (ACIX9_RS02195 and ACIX9_RS20120 and ACIX9_RS03505) or ACIX9_RS18515 or ACIX9_RS18515

133. methionyl aminopeptidase (rxn12645_c0)
   H2O + gly-asn-L <-> Glycine + L-Asparagine  (cytosol)
   Genes: ACIX9_RS14635 or ACIX9_RS08450 or (ACIX9_RS14590 and ACIX9_RS09465) or (ACIX9_RS02195 and ACIX9_RS20120 and ACIX9_RS03505) or ACIX9_RS18515 or ACIX9_RS18515

134. L-phenylalanine,tetrahydrobiopterin:oxygen oxidoreductase(4-hydroxylating) (rxn04989_c0), EC 1.14.16.1
   O2 + L-Phenylalanine + Tetrahydrobiopterin -> L-Tyrosine + 4a-Hydroxytetrahydrobiopterin  (cytosol)
   Genes: ACIX9_RS10475

135. 4a-hydroxytetrahydrobiopterin hydro-lyase (rxn03236_c0), EC 4.2.1.96
   4a-Hydroxytetrahydrobiopterin <-> H2O + Dihydrobiopterin  (cytosol)
   Genes: ACIX9_RS10730

136. NAD kinase (dTTP) (rxn10060_c0), EC 2.7.1.23
   NAD + TTP <-> NADP + H+ + dTDP  (cytosol)
   Genes: ACIX9_RS11795

137. methionyl aminopeptidase (rxn12638_c0)
   H2O + gly-pro-L -> Glycine + L-Proline  (cytosol)
   Genes: ACIX9_RS14635 or ACIX9_RS08450 or (ACIX9_RS14590 and ACIX9_RS09465) or (ACIX9_RS02195 and ACIX9_RS20120 and ACIX9_RS03505) or ACIX9_RS18515 or ACIX9_RS18515

138. (S)-2-methylbutanoyl-CoA:oxygen 2,3-oxidoreductase (rxn02268_c0), EC 1.3.99.2
   O2 + 2 2-Methylbutyryl-CoA -> 2 H2O + 2 Tiglyl-CoA  (cytosol)
   Genes: ACIX9_RS10685 and ACIX9_RS02500 and ACIX9_RS12295

139. FACOAL150(anteiso) (rxn05248_c0), EC 6.2.1.3
   ATP + CoA + fa4 -> PPi + AMP + fa4coa  (cytosol)
   Genes: ACIX9_RS09495

140. NCAIR synthetase and NCAIR mutase (rxn05229_c0)
   ATP + H2CO3 + AIR -> ADP + Phosphate + H+ + 5'-Phosphoribosyl-4-carboxy-5-aminoimidazole  (cytosol)
   Genes: ACIX9_RS00135 and ACIX9_RS00140

141. 14-methyl-trans-pentadec-2-enoyl-ACP:NAD+ oxidoreductase (A-specific) (rxn05450_c0), EC 1.3.1.0
   NADH + H+ + 14-methyl-trans-pentadec-2-enoyl-ACP -> NAD + 14-methyl-pentadecanoyl-ACP  (cytosol)
   Genes: ACIX9_RS03460 and ACIX9_RS06480

142. 4-amino-5-hydroxymethyl-2-methylpyrimidine synthetase (rxn09997_c0)
   H2O + AIR <-> 0.5 O2 + Phosphate + H+ + Glycolaldehyde + Toxopyrimidine  (cytosol)
   Genes: ACIX9_RS06270

143. Ethanolamine:oxygen oxidoreductase (deaminating) (rxn01072_c0), EC 1.4.3.8
   NH3 + H2O2 + Glycolaldehyde -> H2O + O2 + Aminoethanol  (cytosol)

144. Acetyl-CoA:carbon-dioxide ligase (ADP-forming) (rxn06673_c0), EC 6.4.1.2
   Acetyl-CoA + Carboxybiotin-carboxyl-carrier protein -> Malonyl-CoA + Holo-[carboxylase]  (cytosol)
   Genes: ACIX9_RS18670 and ACIX9_RS10970

145. 10-methyl-trans-undec-2-enoyl-ACP:NAD+ oxidoreductase (A-specific) (rxn05448_c0), EC 1.3.1.0
   NADH + H+ + 10-methyl-trans-undec-2-enoyl-ACP -> NAD + 10-methyl-undecanoyl-ACP  (cytosol)
   Genes: ACIX9_RS03460 and ACIX9_RS06480

146. 10-methyl-undecanoyl-ACP:malonyl-[acyl-carrier-protein] C-acyltransferase (decarboxylating) (rxn05425_c0), EC 2.3.1.0
   Malonyl-acyl-carrierprotein- + 10-methyl-undecanoyl-ACP -> CO2 + ACP + 12-methyl-3-oxo-tridecanoyl-ACP  (cytosol)
   Genes: ACIX9_RS13840 and ACIX9_RS17645 and ACIX9_RS18090 and ACIX9_RS03525 and ACIX9_RS08910

147. 12-methyl-3-oxo-tridecanoyl-ACP:NADP+ oxidoreductase (rxn05426_c0), EC 1.1.1.0
   NADPH + H+ + 12-methyl-3-oxo-tridecanoyl-ACP <-> NADP + 12-methyl-3-hydroxy-tridecanoyl-ACP  (cytosol)
   Genes: ACIX9_RS11060 and ACIX9_RS18150 and ACIX9_RS07255 and ACIX9_RS14225 and ACIX9_RS02165 and ACIX9_RS05340 and ACIX9_RS03380 and ACIX9_RS15700 and ACIX9_RS06540 and ACIX9_RS12100 and ACIX9_RS00575 and ACIX9_RS00675 and ACIX9_RS05900 and ACIX9_RS10320 and ACIX9_RS18145 and ACIX9_RS00945 and ACIX9_RS05575 and ACIX9_RS06810 and ACIX9_RS00685 and ACIX9_RS04825

148. 6-methyl-trans-hept-2-enoyl-ACP:NAD+ oxidoreductase (A-specific) (rxn05446_c0), EC 1.3.1.0
   NADH + H+ + 6-methyl-trans-hept-2-enoyl-ACP -> NAD + 6-methyl-heptanoyl-ACP  (cytosol)
   Genes: ACIX9_RS03460 and ACIX9_RS06480

149. 6-methyl-heptanoyl-ACP:malonyl-[acyl-carrier-protein] C-acyltransferase (decarboxylating) (rxn05417_c0), EC 2.3.1.0
   Malonyl-acyl-carrierprotein- + 6-methyl-heptanoyl-ACP -> CO2 + ACP + 8-methyl-3-oxo-nonanoyl-ACP  (cytosol)
   Genes: ACIX9_RS13840 and ACIX9_RS17645 and ACIX9_RS18090 and ACIX9_RS03525 and ACIX9_RS08910

150. 8-methyl-3-oxo-nonanoyl-ACP:NADP+ oxidoreductase (rxn05418_c0), EC 1.1.1.0
   NADPH + H+ + 8-methyl-3-oxo-nonanoyl-ACP <-> NADP + 8-methyl-3-hydroxy-nonanoyl-ACP  (cytosol)
   Genes: ACIX9_RS11060 and ACIX9_RS18150 and ACIX9_RS07255 and ACIX9_RS14225 and ACIX9_RS02165 and ACIX9_RS05340 and ACIX9_RS03380 and ACIX9_RS05575 and ACIX9_RS15700 and ACIX9_RS06540 and ACIX9_RS12100 and ACIX9_RS00575 and ACIX9_RS00675 and ACIX9_RS05900 and ACIX9_RS18145 and ACIX9_RS10320 and ACIX9_RS00945 and ACIX9_RS00685 and ACIX9_RS06810 and ACIX9_RS04825

151. guanylate kinase (GMP:dATP) (rxn09562_c0)
   H+ + dATP + GMP <-> GDP + dADP  (cytosol)
   Genes: ACIX9_RS13050

152. Isomaltose 6-alpha-D-glucanohydrolase (rxn01259_c0), EC 3.2.1.10
   H2O + Brachiose -> 2 D-Glucose  (cytosol)
   Genes: ACIX9_RS00990

153. D-glucose aldose-ketose-isomerase (rxn00223_c0), EC 5.3.1.5
   D-Glucose <-> D-Fructose  (cytosol)
   Genes: ACIX9_RS21160

154. beta-glucosidase (methyl-alpha-D-glucoside) (rxn09978_c0), EC 3.2.1.21
   H2O + alpha-Methyl-D-glucoside <-> D-Glucose + Methanol  (cytosol)
   Genes: ACIX9_RS04345 and ACIX9_RS20970 and ACIX9_RS22795 and ACIX9_RS09140 and ACIX9_RS19945 and ACIX9_RS02095 and ACIX9_RS00975 and ACIX9_RS21155 and ACIX9_RS09245

155. beta-glucosidase (rxn09979_c0), EC 3.2.1.21
   H2O + beta-Methylglucoside <-> D-Glucose + Methanol  (cytosol)
   Genes: ACIX9_RS04345 and ACIX9_RS20970 and ACIX9_RS22795 and ACIX9_RS09140 and ACIX9_RS19945 and ACIX9_RS02095 and ACIX9_RS00975 and ACIX9_RS21155 and ACIX9_RS09245

156. RNA transcription (rxn13784_c0)
   -> RNA transcription  (cytosol)
   Genes: ACIX9_RS15940 and ACIX9_RS17215 and ACIX9_RS04675 and ACIX9_RS10635 and ACIX9_RS00285 and ACIX9_RS14565 and ACIX9_RS18880 and ACIX9_RS04680 and ACIX9_RS14605

157. alpha-N-arabinofuranosidase (rxn09988_c0), EC 3.2.1.55
   2 H2O + Arabinan -> 3 L-Arabinose  (cytosol)
   Genes: (ACIX9_RS09150 and ACIX9_RS09160) or ACIX9_RS18665

158. Ferrocytochrome-c:oxygen oxidoreductase (rxn00058_c0), EC 1.7.2.1, 1.9.3.1
   O2 + 4 H+ + 4 Cytochrome c2+ <-> 2 H2O + 4 Cytochrome c3+  (cytosol)
   Genes: (ACIX9_RS07500 and ACIX9_RS00365 and ACIX9_RS10795) or (ACIX9_RS07495 and ACIX9_RS00370 and ACIX9_RS10790) or (ACIX9_RS00375 and ACIX9_RS10785)

159. aldehyde dehydrogenase (aminoacetaldehyde, NAD) (rxn05735_c0)
   H2O + NAD + Aminoacetaldehyde -> NADH + Glycine + 2 H+  (cytosol)
   Genes: ACIX9_RS13865

160. aminopeptidase (rxn12643_c0), EC 3.4.13.18
   H2O + Ala-Leu -> L-Alanine + L-Leucine  (cytosol)
   Genes: ACIX9_RS14635 or ACIX9_RS08450 or (ACIX9_RS14590 and ACIX9_RS09465) or (ACIX9_RS02195 and ACIX9_RS20120 and ACIX9_RS03505) or ACIX9_RS18515 or ACIX9_RS18515

161. FACOAL170(anteiso) (rxn05251_c0), EC 6.2.1.3
   ATP + CoA + fa12 -> PPi + AMP + fa12coa  (cytosol)
   Genes: ACIX9_RS09495

162. Protein biosynthesis (rxn13782_c0)
   -> Protein biosynthesis  (cytosol)
   Genes: ACIX9_RS15240 and ACIX9_RS01030 and ACIX9_RS16475 and ACIX9_RS05550 and ACIX9_RS14845 and ACIX9_RS14730 and ACIX9_RS18370 and ACIX9_RS14670 and ACIX9_RS14695 and ACIX9_RS01600 and ACIX9_RS17935 and ACIX9_RS04620 and ACIX9_RS14765 and ACIX9_RS14745 and ACIX9_RS13380 and ACIX9_RS10200 and ACIX9_RS14770 and ACIX9_RS14620 and ACIX9_RS12055 and ACIX9_RS14740 and ACIX9_RS14710 and ACIX9_RS18455 and ACIX9_RS14680 and ACIX9_RS14705 and ACIX9_RS15245 and ACIX9_RS01105 and ACIX9_RS14625 and ACIX9_RS13080 and ACIX9_RS14715 and ACIX9_RS01650 and ACIX9_RS14650 and ACIX9_RS01605 and ACIX9_RS17235 and ACIX9_RS14615 and ACIX9_RS19800 and ACIX9_RS15250 and ACIX9_RS05685 and ACIX9_RS14600 and ACIX9_RS01430 and ACIX9_RS02060 and ACIX9_RS14610 and ACIX9_RS14655 and ACIX9_RS01610 and ACIX9_RS03205 and ACIX9_RS16945 and ACIX9_RS04670 and ACIX9_RS02770 and ACIX9_RS10560 and ACIX9_RS17205 and ACIX9_RS14660 and ACIX9_RS10655 and ACIX9_RS14690 and ACIX9_RS14735 and ACIX9_RS01425 and ACIX9_RS16490 and ACIX9_RS05980 and ACIX9_RS17330 and ACIX9_RS16485 and ACIX9_RS16940 and ACIX9_RS17855 and ACIX9_RS16790 and ACIX9_RS14665 and ACIX9_RS14700 and ACIX9_RS04665 and ACIX9_RS14685 and ACIX9_RS17025 and ACIX9_RS14725 and ACIX9_RS10630 and ACIX9_RS07410 and ACIX9_RS05845 and ACIX9_RS14675 and ACIX9_RS13085 and ACIX9_RS18850 and ACIX9_RS14720 and ACIX9_RS11655 and ACIX9_RS02655 and ACIX9_RS17040 and ACIX9_RS04660 and ACIX9_RS14750 and ACIX9_RS18885 and ACIX9_RS17380 and ACIX9_RS18460

163. Maltodextrin glucosidase (dextrin) (rxn09989_c0)
   5 H2O + Dextrin -> 6 D-Glucose  (cytosol)
   Genes: ACIX9_RS00990

164. teichuronic acid (n=45), unlinked, GalNAc-GlcA repeated (rxn09996_c0)
   45 UDPglucuronate + 45 UDP-N-acetyl-D-galactosamine <-> 45 UDP + 45 UMP + teichuronic acid (GlcA + GalNac, 45 repeating unit)  (cytosol)
   Genes: ACIX9_RS09320

165. 2-Acetolactate methylmutase (rxn02187_c0), EC 5.4.99.3
   ALCTT <-> 2-Oxo-3-hydroxyisovalerate  (cytosol)
   Genes: ACIX9_RS13805

166. 3-Oxooctodecanoyl-ACP:malonyl-[acyl-carrier-protein] C-acyltransferase (decarboxylating) (rxn05460_c0), EC 2.3.1.0
   hexadecanoyl-acp + Malonyl-acyl-carrierprotein- -> CO2 + ACP + 3-Oxooctodecanoyl-ACP  (cytosol)
   Genes: ACIX9_RS13840 and ACIX9_RS17645 and ACIX9_RS18090 and ACIX9_RS03525 and ACIX9_RS08910

167. 3-Hydroxyoctodecanoyl-ACP:NADP+ oxidoreductase (rxn05461_c0), EC 1.1.1.0
   NADPH + H+ + 3-Oxooctodecanoyl-ACP <-> NADP + 3-Hydroxyoctodecanoyl-ACP  (cytosol)
   Genes: ACIX9_RS11060 and ACIX9_RS18150 and ACIX9_RS07255 and ACIX9_RS14225 and ACIX9_RS02165 and ACIX9_RS05340 and ACIX9_RS03380 and ACIX9_RS15700 and ACIX9_RS12100 and ACIX9_RS06540 and ACIX9_RS00575 and ACIX9_RS10320 and ACIX9_RS18145 and ACIX9_RS00685 and ACIX9_RS05900 and ACIX9_RS00945 and ACIX9_RS05575 and ACIX9_RS00675 and ACIX9_RS04825 and ACIX9_RS06810

168. rxn04132 (rxn04132_c0)
   H2O + 5-Hydroxyisourate -> CO2 + H+ + (R)-Allantoin  (cytosol)

169. D-mannose-6-phosphate aldose-ketose-isomerase (rxn00559_c0), EC 5.3.1.8
   D-mannose-6-phosphate <-> D-fructose-6-phosphate  (cytosol)
   Genes: ACIX9_RS08435

170. D-glucose-6-phosphate aldose-ketose-isomerase (rxn00558_c0), EC 5.3.1.9
   D-glucose-6-phosphate <-> D-fructose-6-phosphate  (cytosol)
   Genes: ACIX9_RS08370

171. FACOAL140(ISO) (rxn05247_c0), EC 6.2.1.3
   ATP + CoA + fa1 -> PPi + AMP + fa1coa  (cytosol)
   Genes: ACIX9_RS09495

172. 4-methyl-trans-pent-2-enoyl-ACP:NAD+ oxidoreductase (A-specific) (rxn05445_c0), EC 1.3.1.0
   NADH + H+ + 4-methyl-trans-pent-2-enoyl-ACP -> NAD + 4-methyl-pentanoyl-ACP  (cytosol)
   Genes: ACIX9_RS03460 and ACIX9_RS06480

173. 4-methyl-pentanoyl-ACP:malonyl-[acyl-carrier-protein] C-acyltransferase (decarboxylating) (rxn05413_c0), EC 2.3.1.0
   Malonyl-acyl-carrierprotein- + 4-methyl-pentanoyl-ACP -> CO2 + ACP + 6-methyl-3-oxo-heptanoyl-ACP  (cytosol)
   Genes: ACIX9_RS13840 and ACIX9_RS17645 and ACIX9_RS18090 and ACIX9_RS03525 and ACIX9_RS08910

174. 6-methyl-3-oxo-heptanoyl-ACP:NADP+ oxidoreductase (rxn05414_c0), EC 1.1.1.0
   NADPH + H+ + 6-methyl-3-oxo-heptanoyl-ACP <-> NADP + 6-methyl-3-hydroxy-heptanoyl-ACP  (cytosol)
   Genes: ACIX9_RS11060 and ACIX9_RS18150 and ACIX9_RS07255 and ACIX9_RS14225 and ACIX9_RS02165 and ACIX9_RS05340 and ACIX9_RS00945 and ACIX9_RS15700 and ACIX9_RS12100 and ACIX9_RS06540 and ACIX9_RS00575 and ACIX9_RS10320 and ACIX9_RS00685 and ACIX9_RS18145 and ACIX9_RS05900 and ACIX9_RS03380 and ACIX9_RS05575 and ACIX9_RS06810 and ACIX9_RS00675 and ACIX9_RS04825

175. 12-methyl-trans-tridec-2-enoyl-ACP:NAD+ oxidoreductase (A-specific) (rxn05449_c0), EC 1.3.1.0
   NADH + H+ + 12-methyl-trans-tridec-2-enoyl-ACP -> NAD + 12-methyl-tridecanoyl-ACP  (cytosol)
   Genes: ACIX9_RS03460 and ACIX9_RS06480

176. 12-methyl-tridecanoyl-ACP:malonyl-[acyl-carrier-protein] C-acyltransferase (decarboxylating) (rxn05429_c0), EC 2.3.1.0
   Malonyl-acyl-carrierprotein- + 12-methyl-tridecanoyl-ACP -> CO2 + ACP + 14-methyl-3-oxo-pentadecanoyl-ACP  (cytosol)
   Genes: ACIX9_RS13840 and ACIX9_RS17645 and ACIX9_RS18090 and ACIX9_RS03525 and ACIX9_RS08910

177. 14-methyl-3-oxo-pentadecanoyl-ACP:NADP+ oxidoreductase (rxn05430_c0), EC 1.1.1.0
   NADPH + H+ + 14-methyl-3-oxo-pentadecanoyl-ACP <-> NADP + 14-methyl-3-hydroxy-pentadecanoyl-ACP  (cytosol)
   Genes: ACIX9_RS11060 and ACIX9_RS18150 and ACIX9_RS07255 and ACIX9_RS14225 and ACIX9_RS02165 and ACIX9_RS05340 and ACIX9_RS00945 and ACIX9_RS15700 and ACIX9_RS06540 and ACIX9_RS12100 and ACIX9_RS00575 and ACIX9_RS00675 and ACIX9_RS05900 and ACIX9_RS00685 and ACIX9_RS10320 and ACIX9_RS03380 and ACIX9_RS05575 and ACIX9_RS06810 and ACIX9_RS18145 and ACIX9_RS04825

178. glycerol-3-phosphate: acyl-coa acyltransferase (16:0) (rxn10202_c0), EC 2.3.1.15
   H+ + Glycerol-3-phosphate + Palmitoyl-CoA -> CoA + 1-hexadecanoyl-sn-glycerol 3-phosphate  (cytosol)
   Genes: ACIX9_RS05175 and ACIX9_RS17240

179. palmitoyl-1-acylglycerol-3-phosphate O-acyltransferase (rxn10211_c0), EC 2.3.1.51
   Palmitoyl-CoA + 1-hexadecanoyl-sn-glycerol 3-phosphate -> CoA + 1,2-dihexadecanoyl-sn-glycerol 3-phosphate  (cytosol)
   Genes: ACIX9_RS14040 and ACIX9_RS18830

180. FACOAL170(ISO) (rxn05252_c0), EC 6.2.1.3
   ATP + CoA + fa11 -> PPi + AMP + fa11coa  (cytosol)
   Genes: ACIX9_RS09495

181. FACOAL150(ISO) (rxn05249_c0), EC 6.2.1.3
   ATP + CoA + fa3 -> PPi + AMP + fa3coa  (cytosol)
   Genes: ACIX9_RS09495

182. Dihydrolipoamide:NAD+ oxidoreductase (rxn01241_c0), EC 1.8.1.4
   NAD + Dihydrolipoamide <-> NADH + H+ + Lipoamide  (cytosol)
   Genes: ACIX9_RS00100

183. 8-methyl-trans-non-2-enoyl-ACP:NAD+ oxidoreductase (A-specific) (rxn05447_c0), EC 1.3.1.0
   NADH + H+ + 8-methyl-trans-non-2-enoyl-ACP -> NAD + 8-methyl-nonanoyl-ACP  (cytosol)
   Genes: ACIX9_RS03460 and ACIX9_RS06480

184. 8-methyl-nonanoyl-ACP:malonyl-[acyl-carrier-protein] C-acyltransferase (decarboxylating) (rxn05421_c0), EC 2.3.1.0
   Malonyl-acyl-carrierprotein- + 8-methyl-nonanoyl-ACP -> CO2 + ACP + 10-methyl-3-oxo-undecanoyl-ACP  (cytosol)
   Genes: ACIX9_RS13840 and ACIX9_RS17645 and ACIX9_RS18090 and ACIX9_RS03525 and ACIX9_RS08910

185. 10-methyl-3-oxo-undecanoyl-ACP:NADP+ oxidoreductase (rxn05422_c0), EC 1.1.1.0
   NADPH + H+ + 10-methyl-3-oxo-undecanoyl-ACP <-> NADP + 10-methyl-3-hydroxy-undecanoyl-ACP  (cytosol)
   Genes: ACIX9_RS11060 and ACIX9_RS18150 and ACIX9_RS07255 and ACIX9_RS14225 and ACIX9_RS02165 and ACIX9_RS05340 and ACIX9_RS00945 and ACIX9_RS15700 and ACIX9_RS06540 and ACIX9_RS12100 and ACIX9_RS00575 and ACIX9_RS00675 and ACIX9_RS05900 and ACIX9_RS00685 and ACIX9_RS18145 and ACIX9_RS03380 and ACIX9_RS05575 and ACIX9_RS06810 and ACIX9_RS10320 and ACIX9_RS04825

186. 1,4-alpha-glucan-branching enzyme (rxn05740_c0)
   Phosphate + Glycogen <-> Glucose-1-phosphate + glycogen(n-1)  (cytosol)
   Genes: ACIX9_RS12605

187. rxn04133 (rxn04133_c0)
   H2O + 5-Hydroxyisourate -> CO2 + H+ + Allantoin  (cytosol)

188. Allantoin amidohydrolase (rxn01748_c0), EC 3.5.2.5
   H2O + Allantoin <-> Allantoate  (cytosol)
   Genes: ACIX9_RS14320

189. Nomega,Nomega'-dimethyl-L-arginine dimethylamidohydrolase (rxn01819_c0), EC 3.5.3.18
   H2O + NG,NG-Dimethyl-L-arginine -> Citrulline + (CH3)2NH  (cytosol)
   Genes: ACIX9_RS10950

190. protein-dithiol:NADP+ oxidoreductase (rxn06526_c0), EC 1.8.1.8
   NADP + Protein dithiol <-> NADPH + H+ + Protein disulfide  (cytosol)
   Genes: ACIX9_RS11845

191. Cystathionine L-homocysteine-lyase (deaminating) (rxn00950_c0), EC 4.4.1.8
   H2O + Cystathionine -> NH3 + Pyruvate + Homocysteine  (cytosol)
   Genes: ACIX9_RS20990

192. 2-Acetolactate pyruvate-lyase (carboxylating) (rxn02185_c0), EC 2.2.1.6
   TPP + ALCTT <-> Pyruvate + 2-Hydroxyethyl-ThPP  (cytosol)
   Genes: ACIX9_RS13800 and ACIX9_RS13785

193. (S)-2-Aceto-2-hydroxybutanoate pyruvate-lyase (carboxylating) (rxn03194_c0), EC 2.2.1.6
   2-Oxobutyrate + 2-Hydroxyethyl-ThPP <-> TPP + 2-Aceto-2-hydroxybutanoate  (cytosol)
   Genes: ACIX9_RS13800 and ACIX9_RS13785

194. trans-Octodec-2-enoyl-ACP:NAD+ oxidoreductase (A-specific) (rxn05464_c0), EC 1.3.1.0
   NADH + H+ + trans-Octodec-2-enoyl-ACP -> NAD + Octodecanoyl-ACP  (cytosol)
   Genes: ACIX9_RS03460 and ACIX9_RS06480

195. 2-Methylpropanoyl-CoA:oxygen 2,3-oxidoreductase (rxn01923_c0), EC 1.3.99.2
   O2 + 2 Isobutyryl-CoA -> 2 H2O + 2 Methacrylyl-CoA  (cytosol)
   Genes: ACIX9_RS10685 and ACIX9_RS02500 and ACIX9_RS12295

196. stearoyl-cardiolipin synthase (rxn10336_c0)
   2 Phosphatidylglycerol dioctadecanoyl -> Glycerol + Stearoylcardiolipin (B. subtilis)  (cytosol)

197. Adenosine 3',5'-bisphosphate 3'-phosphohydrolase (rxn00137_c0), EC 3.1.3.7
   H2O + Adenosine 3-5-bisphosphate -> Phosphate + AMP  (cytosol)

198. menaquinone biosynthesis protein-related (rxn04675_c0), EC 2.5.1.64, 4.1.1.71, 4.1.3.-
   2-Oxoglutarate + H+ + Isochorismate -> CO2 + Pyruvate + SHCHC  (cytosol)

199. 2-octaprenyl-6-methoxyphenol hydroxylase (rxn12224_c0)
   O2 + 2-Octaprenyl-6-methoxyphenol -> H2O + 2-Octaprenyl-6-methoxy-1,4-benzoquinone  (cytosol)

200. 4-hydroxy-benzyl-alcohol dehydrogenase (rxn12239_c0)
   NAD + 4-Hydroxy-benzylalcohol -> NADH + H+ + p-Hydroxybenzaldehyde  (cytosol)

201. 2-octaprenylphenol hydroxylase (rxn12225_c0)
   O2 + 2 2-Octaprenylphenol -> 2 2-Octaprenyl-6-hydroxyphenol  (cytosol)

202. peptide-methionine:thioredoxin-disulfide S-oxidoreductase (rxn07438_c0), EC 1.8.4.12
   H2O + trdox + Peptide-L-methionine <-> trdrd + Peptide-L-methionine (R)-S-oxide  (cytosol)
   Genes: ACIX9_RS13980 and ACIX9_RS10855 and ACIX9_RS18375

203. hydrogen peroxide reductase (thioredoxin) (rxn09296_c0), EC 1.11.1.-
   H2O2 + trdrd -> 2 H2O + trdox  (cytosol)
   Genes: ACIX9_RS08990

204. Spermidine synthase (rxn13085_c0)
   S-Adenosyl-L-methionine + Putrescine -> CO2 + 5-Methylthioadenosine + Spermidine  (cytosol)

205. S-Adenosyl-L-methionine hydrolase (rxn00125_c0), EC 3.3.1.2
   H+ + 5-Methylthioadenosine + L-Homoserine -> H2O + S-Adenosyl-L-methionine  (cytosol)